762948.4 (emmamglass/Bacterial_Pathogens_GENRE_Database): Biotin metabolism
Organism: Rothia dentocariosa ATCC 17931
4 reactions and 4 genes.
The model file names no subsystems; reactions are grouped by the subsystem or pathway that their identifiers have in BiGG, VMH, KEGG or MetaCyc, so a group may be only a fragment of its pathway.
The model names genes by KEGG entries, such as chon:NIES4102_05610. These are probably homologs, not this organism's own genes.

reaction | equation | compartment | EC | gene rule | PMID
6-Carboxyhexanoyl-Coa:L-Alanine C-Carboxyhexanoyltransferase (Decarboxylating) | Pimeloyl-CoA + L-Alanine + H+ ⇌ 8-Amino-7-oxononanoate + CoA + CO2 | cytosol | 2.3.1.47 | chon:NIES4102_05610 | -
Biotin:CoA ligase (AMP-forming) | BIOT + ATP → Biotinyl-5-AMP + PPi | cytosol | 6.2.1.11, 6.3.4.10, 6.3.4.11 | wci:WS105_0555 or rdn:HMPREF0733_11497 | -
Biotinyl-5'-AMP:apo-[carboxylase] ligase (AMP-forming) | Apo-[carboxylase] + Biotinyl-5-AMP ⇌ Holo-[carboxylase] + AMP + 2 H+ | cytosol | 6.3.4.10, 6.3.4.11, 6.3.4.15 | wci:WS105_0555 or rdn:HMPREF0733_11497 | -
7,8-Diaminononanoate:carbon-dioxide cyclo-ligase | 7-8-Diaminononanoate + ATP + CO2 → Dethiobiotin + ADP + Phosphate + 3 H+ | cytosol | 6.3.3.3 | sgl:SG1466 | -

Genes: chon:NIES4102_05610, wci:WS105_0555, rdn:HMPREF0733_11497, sgl:SG1466